A KEGG organism pathway
Organism: Malaciobacter halophilus (Prokaryotes > Bacteria > Campylobacterota > Malaciobacter)
Projected from a reference pathway through KEGG orthologs, so not all of it need apply to this organism.

Reaction sequence 1
1. Acetyl-[acyl-carrier protein] + Malonyl-[acyl-carrier protein] => Acetoacetyl-[acp]. Acetyl-[acyl-carrier protein] + Malonyl-[acyl-carrier protein] <=> Acetoacetyl-[acp] + CO2 + Acyl-carrier protein (R04355, EC 2.3.1.179). Catalysed by 3-oxoacyl-[acyl-carrier-protein] synthase II: fabF (AHALO_0328).
2. Acetoacetyl-[acp] => (3R)-3-Hydroxybutanoyl-[acyl-carrier protein]. (3R)-3-Hydroxybutanoyl-[acyl-carrier protein] + NADP+ <=> Acetoacetyl-[acp] + NADPH + H+ (R04533, EC 1.1.1.100). Catalysed by 3-oxoacyl-[acyl-carrier protein] reductase: fabG (AHALO_0330), AHALO_0721.
3. (3R)-3-Hydroxybutanoyl-[acyl-carrier protein] => But-2-enoyl-[acyl-carrier protein]. (3R)-3-Hydroxybutanoyl-[acyl-carrier protein] <=> But-2-enoyl-[acyl-carrier protein] + H2O (R04428, EC 4.2.1.59). Catalysed by 3-hydroxyacyl-[acyl-carrier-protein] dehydratase: fabZ (AHALO_2611).
4. But-2-enoyl-[acyl-carrier protein] => Butyryl-[acp]. Butyryl-[acp] + NAD+ <=> But-2-enoyl-[acyl-carrier protein] + NADH + H+ (R04429, EC 1.3.1.9). Catalysed by enoyl-[acyl-carrier protein] reductase I: fabI (AHALO_0263). Alternatively: Butyryl-[acp] + NADP+ <=> But-2-enoyl-[acyl-carrier protein] + NADPH + H+ (R04430, EC 1.3.1.10). Catalysed by enoyl-[acyl-carrier protein] reductase I: fabI.
5. Butyryl-[acp] + Malonyl-[acyl-carrier protein] => 3-Oxohexanoyl-[acp]. Butyryl-[acp] + Malonyl-[acyl-carrier protein] <=> 3-Oxohexanoyl-[acp] + CO2 + Acyl-carrier protein (R04952, EC 2.3.1.179). Catalysed by 3-oxoacyl-[acyl-carrier-protein] synthase II: fabF.
6. 3-Oxohexanoyl-[acp] => (3R)-3-Hydroxyhexanoyl-[acyl-carrier protein]. (3R)-3-Hydroxyhexanoyl-[acyl-carrier protein] + NADP+ <=> 3-Oxohexanoyl-[acp] + NADPH + H+ (R04953, EC 1.1.1.100). Catalysed by 3-oxoacyl-[acyl-carrier protein] reductase: fabG, AHALO_0721.
7. (3R)-3-Hydroxyhexanoyl-[acyl-carrier protein] => trans-Hex-2-enoyl-[acp]. (3R)-3-Hydroxyhexanoyl-[acyl-carrier protein] <=> trans-Hex-2-enoyl-[acp] + H2O (R04954, EC 4.2.1.59). Catalysed by 3-hydroxyacyl-[acyl-carrier-protein] dehydratase: fabZ.
8. trans-Hex-2-enoyl-[acp] => Hexanoyl-[acp]. Hexanoyl-[acp] + NAD+ <=> trans-Hex-2-enoyl-[acp] + NADH + H+ (R04955, EC 1.3.1.9). Catalysed by enoyl-[acyl-carrier protein] reductase I: fabI. Alternatively: Hexanoyl-[acp] + NADP+ <=> trans-Hex-2-enoyl-[acp] + NADPH + H+ (R04956, EC 1.3.1.10). Catalysed by enoyl-[acyl-carrier protein] reductase I: fabI.
9. Hexanoyl-[acp] + Malonyl-[acyl-carrier protein] => 3-Oxooctanoyl-[acp]. Hexanoyl-[acp] + Malonyl-[acyl-carrier protein] <=> 3-Oxooctanoyl-[acp] + CO2 + Acyl-carrier protein (R04957, EC 2.3.1.179). Catalysed by 3-oxoacyl-[acyl-carrier-protein] synthase II: fabF.
10. 3-Oxooctanoyl-[acp] => (3R)-3-Hydroxyoctanoyl-[acyl-carrier protein]. (3R)-3-Hydroxyoctanoyl-[acyl-carrier protein] + NADP+ <=> 3-Oxooctanoyl-[acp] + NADPH + H+ (R04536, EC 1.1.1.100). Catalysed by 3-oxoacyl-[acyl-carrier protein] reductase: fabG, AHALO_0721.
11. (3R)-3-Hydroxyoctanoyl-[acyl-carrier protein] => trans-Oct-2-enoyl-[acp]. (3R)-3-Hydroxyoctanoyl-[acyl-carrier protein] <=> trans-Oct-2-enoyl-[acp] + H2O (R04537, EC 4.2.1.59). Catalysed by 3-hydroxyacyl-[acyl-carrier-protein] dehydratase: fabZ.
12. trans-Oct-2-enoyl-[acp] => Octanoyl-[acp]. Octanoyl-[acp] + NAD+ <=> trans-Oct-2-enoyl-[acp] + NADH + H+ (R04958, EC 1.3.1.9). Catalysed by enoyl-[acyl-carrier protein] reductase I: fabI. Alternatively: Octanoyl-[acp] + NADP+ <=> trans-Oct-2-enoyl-[acp] + NADPH + H+ (R04959, EC 1.3.1.10). Catalysed by enoyl-[acyl-carrier protein] reductase I: fabI.
13. Octanoyl-[acp] + Malonyl-[acyl-carrier protein] => 3-Oxodecanoyl-[acp]. Octanoyl-[acp] + Malonyl-[acyl-carrier protein] <=> 3-Oxodecanoyl-[acp] + CO2 + Acyl-carrier protein (R04960, EC 2.3.1.179). Catalysed by 3-oxoacyl-[acyl-carrier-protein] synthase II: fabF.
14. 3-Oxodecanoyl-[acp] => (3R)-3-Hydroxydecanoyl-[acyl-carrier protein]. (3R)-3-Hydroxydecanoyl-[acyl-carrier protein] + NADP+ <=> 3-Oxodecanoyl-[acp] + NADPH (R04534, EC 1.1.1.100). Catalysed by 3-oxoacyl-[acyl-carrier protein] reductase: fabG, AHALO_0721.
15. (3R)-3-Hydroxydecanoyl-[acyl-carrier protein] => trans-Dec-2-enoyl-[acp]. (3R)-3-Hydroxydecanoyl-[acyl-carrier protein] <=> trans-Dec-2-enoyl-[acp] + H2O (R04535, EC 4.2.1.59). Catalysed by 3-hydroxyacyl-[acyl-carrier-protein] dehydratase: fabZ.
16. trans-Dec-2-enoyl-[acp] => Decanoyl-[acp]. Decanoyl-[acp] + NAD+ <=> trans-Dec-2-enoyl-[acp] + NADH + H+ (R04961, EC 1.3.1.9). Catalysed by enoyl-[acyl-carrier protein] reductase I: fabI. Alternatively: Decanoyl-[acp] + NADP+ <=> trans-Dec-2-enoyl-[acp] + NADPH + H+ (R04962, EC 1.3.1.10). Catalysed by enoyl-[acyl-carrier protein] reductase I: fabI.
17. Decanoyl-[acp] + Malonyl-[acyl-carrier protein] => 3-Oxododecanoyl-[acp]. Decanoyl-[acp] + Malonyl-[acyl-carrier protein] <=> 3-Oxododecanoyl-[acp] + CO2 + Acyl-carrier protein (R04963, EC 2.3.1.179). Catalysed by 3-oxoacyl-[acyl-carrier-protein] synthase II: fabF.
18. 3-Oxododecanoyl-[acp] => (3R)-3-Hydroxydodecanoyl-[acyl-carrier protein]. (3R)-3-Hydroxydodecanoyl-[acyl-carrier protein] + NADP+ <=> 3-Oxododecanoyl-[acp] + NADPH + H+ (R04964, EC 1.1.1.100). Catalysed by 3-oxoacyl-[acyl-carrier protein] reductase: fabG, AHALO_0721.
19. (3R)-3-Hydroxydodecanoyl-[acyl-carrier protein] => trans-Dodec-2-enoyl-[acp]. (3R)-3-Hydroxydodecanoyl-[acyl-carrier protein] <=> trans-Dodec-2-enoyl-[acp] + H2O (R04965, EC 4.2.1.59). Catalysed by 3-hydroxyacyl-[acyl-carrier-protein] dehydratase: fabZ.
20. trans-Dodec-2-enoyl-[acp] => Dodecanoyl-[acyl-carrier protein]. Dodecanoyl-[acyl-carrier protein] + NAD+ <=> trans-Dodec-2-enoyl-[acp] + NADH + H+ (R04724, EC 1.3.1.9). Catalysed by enoyl-[acyl-carrier protein] reductase I: fabI. Alternatively: Dodecanoyl-[acyl-carrier protein] + NADP+ <=> trans-Dodec-2-enoyl-[acp] + NADPH + H+ (R04725, EC 1.3.1.10). Catalysed by enoyl-[acyl-carrier protein] reductase I: fabI.
21. Dodecanoyl-[acyl-carrier protein] + Malonyl-[acyl-carrier protein] => 3-Oxotetradecanoyl-[acp]. Dodecanoyl-[acyl-carrier protein] + Malonyl-[acyl-carrier protein] <=> 3-Oxotetradecanoyl-[acp] + CO2 + Acyl-carrier protein (R04726, EC 2.3.1.179). Catalysed by 3-oxoacyl-[acyl-carrier-protein] synthase II: fabF.
22. 3-Oxotetradecanoyl-[acp] => (3R)-3-Hydroxytetradecanoyl-[acyl-carrier protein]. (3R)-3-Hydroxytetradecanoyl-[acyl-carrier protein] + NADP+ <=> 3-Oxotetradecanoyl-[acp] + NADPH + H+ (R04566, EC 1.1.1.100). Catalysed by 3-oxoacyl-[acyl-carrier protein] reductase: fabG, AHALO_0721.
23. (3R)-3-Hydroxytetradecanoyl-[acyl-carrier protein] => trans-Tetradec-2-enoyl-[acp]. (3R)-3-Hydroxytetradecanoyl-[acyl-carrier protein] <=> trans-Tetradec-2-enoyl-[acp] + H2O (R04568, EC 4.2.1.59). Catalysed by 3-hydroxyacyl-[acyl-carrier-protein] dehydratase: fabZ.
24. trans-Tetradec-2-enoyl-[acp] => Tetradecanoyl-[acp]. Tetradecanoyl-[acp] + NAD+ <=> trans-Tetradec-2-enoyl-[acp] + NADH + H+ (R04966, EC 1.3.1.9). Catalysed by enoyl-[acyl-carrier protein] reductase I: fabI. Alternatively: Tetradecanoyl-[acp] + NADP+ <=> trans-Tetradec-2-enoyl-[acp] + NADPH + H+ (R04967, EC 1.3.1.10). Catalysed by enoyl-[acyl-carrier protein] reductase I: fabI.
25. Tetradecanoyl-[acp] + Malonyl-[acyl-carrier protein] => 3-Oxohexadecanoyl-[acp]. Tetradecanoyl-[acp] + Malonyl-[acyl-carrier protein] <=> 3-Oxohexadecanoyl-[acp] + CO2 + Acyl-carrier protein (R04968, EC 2.3.1.179). Catalysed by 3-oxoacyl-[acyl-carrier-protein] synthase II: fabF.
26. 3-Oxohexadecanoyl-[acp] => (3R)-3-Hydroxypalmitoyl-[acyl-carrier protein]. (3R)-3-Hydroxypalmitoyl-[acyl-carrier protein] + NADP+ <=> 3-Oxohexadecanoyl-[acp] + NADPH + H+ (R04543, EC 1.1.1.100). Catalysed by 3-oxoacyl-[acyl-carrier protein] reductase: fabG, AHALO_0721.
27. (3R)-3-Hydroxypalmitoyl-[acyl-carrier protein] => trans-Hexadec-2-enoyl-[acp]. (3R)-3-Hydroxypalmitoyl-[acyl-carrier protein] <=> trans-Hexadec-2-enoyl-[acp] + H2O (R04544, EC 4.2.1.59). Catalysed by 3-hydroxyacyl-[acyl-carrier-protein] dehydratase: fabZ.
28. trans-Hexadec-2-enoyl-[acp] => Hexadecanoyl-[acp]. Hexadecanoyl-[acp] + NAD+ <=> trans-Hexadec-2-enoyl-[acp] + NADH + H+ (R04969, EC 1.3.1.9). Catalysed by enoyl-[acyl-carrier protein] reductase I: fabI. Alternatively: Hexadecanoyl-[acp] + NADP+ <=> trans-Hexadec-2-enoyl-[acp] + NADPH + H+ (R04970, EC 1.3.1.10). Catalysed by enoyl-[acyl-carrier protein] reductase I: fabI.

Reaction sequence 2 (genes listed for only part of it)
1. Acetyl-CoA => Malonyl-CoA. ATP + Acetyl-CoA + HCO3- <=> ADP + Orthophosphate + Malonyl-CoA (R00742, EC 6.4.1.2). Catalysed by acetyl-CoA carboxylase, biotin carboxylase subunit: accC (AHALO_0068); acetyl-CoA carboxylase carboxyl transferase subunit alpha: accA (AHALO_0327); acetyl-CoA carboxylase carboxyl transferase subunit beta: accD (AHALO_0526); acetyl-CoA carboxylase biotin carboxyl carrier protein: accB (AHALO_0069).
2. Malonyl-CoA => Malonyl-[acyl-carrier protein]. Malonyl-CoA + Acyl-carrier protein <=> CoA + Malonyl-[acyl-carrier protein] (R01626, EC 2.3.1.39). Catalysed by [acyl-carrier-protein] S-malonyltransferase: fabD (AHALO_1958).
3. From the substrate of step 1: Acetyl-CoA => Acetyl-[acyl-carrier protein]. Reaction R01624. No gene is listed for this step.
4. Acetyl-[acyl-carrier protein] + Malonyl-[acyl-carrier protein] => Acetoacetyl-[acp]. Reaction R04355 (fabF), as in step 1 of reaction sequence 1.
* Alternative to steps 3-4: Acetyl-CoA + Malonyl-[acyl-carrier protein] => Acetoacetyl-[acp]. Acetyl-CoA + Malonyl-[acyl-carrier protein] <=> Acetoacetyl-[acp] + CoA + CO2 (R10707, EC 2.3.1.180). Catalysed by 3-oxoacyl-[acyl-carrier-protein] synthase III: fabH (AHALO_2349).

Further reactions
* Palmitoyl-CoA => trans-Hexadec-2-enoyl-CoA. Palmitoyl-CoA + FAD <=> trans-Hexadec-2-enoyl-CoA + FADH2 (R01279, EC 1.3.99.-). Catalysed by acyl-CoA dehydrogenase: fadE (AHALO_1100).
* Tetradecanoyl-CoA => trans-Tetradec-2-enoyl-CoA. Tetradecanoyl-CoA + FAD <=> trans-Tetradec-2-enoyl-CoA + FADH2 (R03990, EC 1.3.99.-). Catalysed by acyl-CoA dehydrogenase: fadE.
* Lauroyl-CoA => 2-trans-Dodecenoyl-CoA. Lauroyl-CoA + FAD <=> 2-trans-Dodecenoyl-CoA + FADH2 (R03857, EC 1.3.99.-). Catalysed by acyl-CoA dehydrogenase: fadE.
* Decanoyl-CoA => trans-Dec-2-enoyl-CoA. Decanoyl-CoA + FAD <=> trans-Dec-2-enoyl-CoA + FADH2 (R04754, EC 1.3.99.-). Catalysed by acyl-CoA dehydrogenase: fadE.
* Octanoyl-CoA => trans-Oct-2-enoyl-CoA. Octanoyl-CoA + FAD <=> trans-Oct-2-enoyl-CoA + FADH2 (R03777, EC 1.3.99.-). Catalysed by acyl-CoA dehydrogenase: fadE.
* Hexanoyl-CoA => trans-Hex-2-enoyl-CoA. Hexanoyl-CoA + FAD <=> trans-Hex-2-enoyl-CoA + FADH2 (R04751, EC 1.3.99.-). Catalysed by acyl-CoA dehydrogenase: fadE.
* Butanoyl-CoA <=> Crotonoyl-CoA. Butanoyl-CoA + FAD <=> FADH2 + Crotonoyl-CoA (R01175, EC 1.3.99.-). Catalysed by acyl-CoA dehydrogenase: fadE.
* Hexadecanoyl-[acp] => 3-Oxostearoyl-[acp]. Hexadecanoyl-[acp] + Malonyl-[acyl-carrier protein] <=> 3-Oxostearoyl-[acp] + Acyl-carrier protein + CO2 (R07762, EC 2.3.1.179). Catalysed by 3-oxoacyl-[acyl-carrier-protein] synthase II: fabF.
* 3-Oxostearoyl-[acp] => (3R)-3-Hydroxyoctadecanoyl-[acyl-carrier protein]. 3-Oxostearoyl-[acp] + NADPH + H+ <=> (3R)-3-Hydroxyoctadecanoyl-[acyl-carrier protein] + NADP+ (R07763, EC 1.1.1.100). Catalysed by 3-oxoacyl-[acyl-carrier protein] reductase: fabG, AHALO_0721.
* (3R)-3-Hydroxyoctadecanoyl-[acyl-carrier protein] => (2E)-Octadecenoyl-[acp]. (3R)-3-Hydroxyoctadecanoyl-[acyl-carrier protein] <=> (2E)-Octadecenoyl-[acp] + H2O (R07764, EC 2.3.1.-, 4.2.1.-). Catalysed by 3-hydroxyacyl-[acyl-carrier-protein] dehydratase: fabZ.
* (2E)-Octadecenoyl-[acp] => Octadecanoyl-[acyl-carrier protein]. (2E)-Octadecenoyl-[acp] + NADH + H+ <=> Octadecanoyl-[acyl-carrier protein] + NAD+ (R07765, EC 1.3.1.9). Catalysed by enoyl-[acyl-carrier protein] reductase I: fabI.

Name of this pathway: Fatty acid metabolism - Malaciobacter halophilus
KEGG pathway ahs01212
Class: Pathway map

Modules complete in this genome
* Fatty acid biosynthesis, initiation (M00082)
* Fatty acid biosynthesis, elongation (M00083)
